Lysine biosynthesis in Roseiflexus castenholzii (strain DSM 13941 / HLO8)
Subsystem of Path2Models BMID000000141370, a genome-scale metabolic model of Roseiflexus castenholzii (strain DSM 13941 / HLO8). It holds 21 reactions and 35 genes.
The model assigns no subsystems; reactions are grouped by the KEGG pathway of their KEGG reaction, so a group may be only a fragment of its pathway. Arrows are two-way because the pipeline did not curate directions.

reaction | equation | compartment | EC | gene rule | PMID
ATP:L-aspartate 4-phosphotransferase | ATP + L-aspartate(1-) <-> 4-phosphonato-L-aspartic acid(2-) + ADP | intracellular | 2.7.2.4 | Rcas_3005 or Rcas_3187 or MetaCyc_GH89_4114_MONOMER or MetaCyc_GH89_3045_MONOMER or MetaCyc_GH89_3229_MONOMER | -
L-Aspartate-4-semialdehyde:NADP+ oxidoreductase (phosphorylating) | H(+) + 4-phosphonato-L-aspartic acid(2-) + NADPH <-> L-aspartate 4-semialdehyde + NADP(+) + phosphate | intracellular | 1.2.1.11 | Rcas_3188 or MetaCyc_GH89_3230_MONOMER | -
L-Homoserine:NAD+ oxidoreductase | H(+) + NADH(2-) + L-aspartate 4-semialdehyde <-> L-homoserine zwitterion + NAD(+) | intracellular | 1.1.1.3 | Rcas_1559 or Rcas_2086 | -
L-homoserine:NADP+ oxidoreductase | H(+) + L-aspartate 4-semialdehyde + NADPH <-> L-homoserine zwitterion + NADP(+) | intracellular | 1.1.1.3 | Rcas_1559 or Rcas_2086 or MetaCyc_GH89_1579_MONOMER or MetaCyc_GH89_2110_MONOMER | -
LysW-gamma-L-alpha-aminoadipate 6-semialdehyde:NADP+ 6-oxidoreductase (phosphorylating) | H(+) + LysW-gamma-L-alpha-aminoadipyl 6-phosphate + NADPH <-> 2 H(+) + LysW-gamma-L-alpha-aminoadipate 6-semialdehyde + NADP(+) + phosphate | intracellular | 1.2.1.- | Rcas_3468 | -
LysW-gamma-L-lysine:2-oxoglutarate 6-aminotransferase | H(+) + LysW-gamma-L-lysine + 2-oxoglutarate <-> LysW-gamma-L-alpha-aminoadipate 6-semialdehyde + L-glutamate | intracellular | 2.6.1.- | Rcas_3460 | -
N-Succinyl-L-2,6-diaminoheptanedioate:2-oxoglutarate amino-transferase | L-2-succinylamino-6-oxoheptanedioate(3-) + L-glutamate <-> N-(3-carboxylatopropionyl)-LL-2,6-diaminopimelate(2-) + 2-oxoglutarate | intracellular | 2.6.1.17 | Rcas_1224 | -
N-Succinyl-LL-2,6-diaminoheptanedioate amidohydrolase | succinate(2-) + (2S,6S)-2,6-diaminopimelic acid dizwitterion <-> N-(3-carboxylatopropionyl)-LL-2,6-diaminopimelate(2-) + H2O | intracellular | 3.5.1.18 | Rcas_3180 or MetaCyc_GH89_19_MONOMER | -
2,3,4,5-Tetrahydrodipicolinate:NADP+ oxidoreductase | H(+) + NADPH + (S)-2,3-dihydrodipicolinate <-> (S)-2,3,4,5-tetrahydrodipicolinate(2-) + NADP(+) | intracellular | 1.3.1.26 | Rcas_2891 | -
2,3,4,5-Tetrahydrodipicolinate:NAD+ oxidoreductase | H(+) + NADH(2-) + (S)-2,3-dihydrodipicolinate <-> (S)-2,3,4,5-tetrahydrodipicolinate(2-) + NAD(+) | intracellular | 1.3.1.26 | Rcas_2891 | -
(1R,2S)-1-hydroxybutane-1,2,4-tricarboxylate:NAD+ oxidoreductase (decarboxylating) | NAD(+) + (1R,2S)-homoisocitrate <-> NADH(2-) + CO(2) + 2-oxoadipate(2-) | intracellular | 1.1.1.286, 1.1.1.87 | Rcas_3471 | -
meso-2,6-diaminoheptanedioate carboxy-lyase (L-lysine-forming) | H(+) + meso-2,6-diaminopimelic acid dizwitterion <-> CO(2) + L-lysinium(1+) | intracellular | 4.1.1.20 | Rcas_1034 or MetaCyc_GH89_1044_MONOMER or MetaCyc_GH89_2499_MONOMER | -
LysW-gamma-L-lysine carboxypeptidase | H(+) + LysW-gamma-L-lysine + H2O <-> alpha-Aminoadipate carrier protein LysW + L-lysinium(1+) | intracellular | - | Rcas_3459 | -
LysW:L-2-aminoadipate ligase (ADP-forming) | alpha-Aminoadipate carrier protein LysW + L-2-aminoadipate + ATP <-> LysW-gamma-L-alpha-aminoadipate + ADP + phosphate | intracellular | 6.3.2.- | Rcas_3469 | -
ATP:LysW-gamma-L-alpha-aminoadipate 6-phosphotransferase | H(+) + LysW-gamma-L-alpha-aminoadipate + ATP <-> LysW-gamma-L-alpha-aminoadipyl 6-phosphate + ADP | intracellular | 2.7.2.- | Rcas_3466 | -
R04336 | H(+) + H2O + (S)-2,3,4,5-tetrahydrodipicolinate(2-) <-> (S)-2-amino-6-oxopimelate | intracellular | 3.5.99.- | - | -
L-aspartate-4-semialdehyde hydro-lyase [adding pyruvate and cyclizing; (2S,4S)-4-hydroxy-2,3,4,5-tetrahydrodipicolinate-forming] | pyruvate + L-aspartate 4-semialdehyde <-> H(+) + H2O + (4S)-4-hydroxy-2,3,4,5-tetrahydro-(2S)-dipicolinate | intracellular | 4.3.3.-, 4.3.3.7 | Rcas_4291 or MetaCyc_GH89_4346_MONOMER | -
UDP-N-acetylmuramoyl-L-alanyl-D-glutamyl-meso-2,6-diaminoheptanedioate:D-alanyl-D-alanine ligase(ADP-forming) | H(+) + UDP-N-acetylmuramoyl-L-alanyl-D-glutamyl-6-carboxy-L-lysyl-D-alanyl-D-alanine + ADP + phosphate <-> UDP-N-acetylmuramoyl-L-alanyl-D-gamma-glutamyl-meso-2,6-diaminoheptanedioate(4-) + ATP + D-alanyl-D-alanine | intracellular | 6.3.2.10, 6.3.2.15 | Rcas_1100 or MetaCyc_GH89_1110_MONOMER | -
UDP-N-acetylmuramoyl-L-alanyl-D-glutamate:(L)-meso-2,6-diaminoheptanedioate gamma-ligase (ADP-forming) | H(+) + UDP-N-acetylmuramoyl-L-alanyl-D-gamma-glutamyl-meso-2,6-diaminoheptanedioate(4-) + ADP + phosphate <-> ATP + meso-2,6-diaminopimelic acid dizwitterion + UDP-N-acetylmuramoyl-L-alanyl-D-glutamate(4-) | intracellular | 6.3.2.13 | Rcas_1233 or MetaCyc_GH89_1246_MONOMER | -
Homoisocitrate hydro-lyase | H2O + but-1-ene-1,2,4-tricarboxylate <-> (1R,2S)-homoisocitrate | intracellular | 4.2.1.114, 4.2.1.36 | Rcas_3472 or Rcas_3474 or Rcas_3516 or MetaCyc_GH89_3515_MONOMER | -
2-Hydroxybutane-1,2,4-tricarboxylate hydro-lyase | H2O + but-1-ene-1,2,4-tricarboxylate <-> (2R)-homocitrate | intracellular | 4.2.1.114, 4.2.1.36, 4.2.1.79 | Rcas_3472 or Rcas_3474 or Rcas_3516 or Rcas_0881 | -